A KEGG organism pathway
Organism: Pseudodesulfovibrio aespoeensis (Prokaryotes > Bacteria > Thermodesulfobacteriota > Pseudodesulfovibrio)
Derived from the reference map by orthology, which does not show that the pathway is active here.

Reaction sequence 1 (genes listed for only part of it)
1. CO2 + D-Ribulose 1,5-bisphosphate => 3-Phospho-D-glycerate. D-Ribulose 1,5-bisphosphate + CO2 + H2O <=> 2 3-Phospho-D-glycerate (R00024, EC 4.1.1.39). Catalysed by ribulose-bisphosphate carboxylase large chain: Daes_2544.
2. 3-Phospho-D-glycerate <=> 3-Phospho-D-glyceroyl phosphate. ATP + 3-Phospho-D-glycerate <=> ADP + 3-Phospho-D-glyceroyl phosphate (R01512, EC 2.7.2.3). Catalysed by phosphoglycerate kinase: Daes_1558, Daes_2553.
3. 3-Phospho-D-glyceroyl phosphate <=> D-Glyceraldehyde 3-phosphate. D-Glyceraldehyde 3-phosphate + Orthophosphate + NAD+ <=> 3-Phospho-D-glyceroyl phosphate + NADH + H+ (R01061, EC 1.2.1.12). Catalysed by glyceraldehyde 3-phosphate dehydrogenase (phosphorylating): Daes_1746, Daes_2549.
4. D-Glyceraldehyde 3-phosphate <=> Glycerone phosphate (R01015, EC 5.3.1.1). Catalysed by triosephosphate isomerase (TIM): Daes_1557.
5. D-Glyceraldehyde 3-phosphate + Glycerone phosphate <=> D-Fructose 1,6-bisphosphate. D-Fructose 1,6-bisphosphate <=> Glycerone phosphate + D-Glyceraldehyde 3-phosphate (R01068, EC 4.1.2.13). Catalysed by fructose-bisphosphate aldolase, class II: Daes_2551, Daes_2960; fructose-bisphosphate aldolase, class I: Daes_0207; fructose-bisphosphate aldolase / 2-amino-3,7-dideoxy-D-threo-hept-6-ulosonate synthase: Daes_0956, Daes_2038.
6. D-Fructose 1,6-bisphosphate => D-Fructose 6-phosphate. D-Fructose 1,6-bisphosphate + H2O <=> D-Fructose 6-phosphate + Orthophosphate (R00762, EC 3.1.3.11). Catalysed by fructose-1,6-bisphosphatase II: Daes_2546, Daes_3139; fructose-1,6-bisphosphatase I: Daes_1826.
7. D-Fructose 6-phosphate + D-Glyceraldehyde 3-phosphate <=> D-Erythrose 4-phosphate + D-Xylulose 5-phosphate (R01067, EC 2.2.1.1). Catalysed by transketolase: Daes_0076, Daes_0077, Daes_1972, Daes_1973, Daes_2554, Daes_3138.
8. D-Erythrose 4-phosphate + Glycerone phosphate => Sedoheptulose 1,7-bisphosphate. Sedoheptulose 1,7-bisphosphate <=> Glycerone phosphate + D-Erythrose 4-phosphate (R01829, EC 4.1.2.13). Catalysed by fructose-bisphosphate aldolase, class II: Daes_2551, Daes_2960; fructose-bisphosphate aldolase, class I: Daes_0207.
9. From the product of step 7: D-Erythrose 4-phosphate + D-Fructose 6-phosphate <=> Sedoheptulose 7-phosphate + D-Glyceraldehyde 3-phosphate. Sedoheptulose 7-phosphate + D-Glyceraldehyde 3-phosphate <=> D-Erythrose 4-phosphate + D-Fructose 6-phosphate (R08575, EC 2.2.1.2). Catalysed by transaldolase: Daes_3013.
10. From the product of step 8: Sedoheptulose 1,7-bisphosphate => Sedoheptulose 7-phosphate. Reaction R01845. No gene is listed for this step.
11. Sedoheptulose 7-phosphate + D-Glyceraldehyde 3-phosphate <=> D-Ribose 5-phosphate + D-Xylulose 5-phosphate (R01641, EC 2.2.1.1). Catalysed by transketolase: Daes_0076, Daes_0077, Daes_1972, Daes_1973, Daes_2554, Daes_3138.
12. D-Ribose 5-phosphate <=> D-Ribulose 5-phosphate (R01056, EC 5.3.1.6). Catalysed by ribose 5-phosphate isomerase B: Daes_3137.
13. From the product of step 11: D-Xylulose 5-phosphate <=> D-Ribulose 5-phosphate. D-Ribulose 5-phosphate <=> D-Xylulose 5-phosphate (R01529, EC 5.1.3.1). Catalysed by ribulose-phosphate 3-epimerase: Daes_2209, Daes_2550.
14. D-Ribulose 5-phosphate => D-Ribulose 1,5-bisphosphate. ATP + D-Ribulose 5-phosphate <=> ADP + D-Ribulose 1,5-bisphosphate (R01523, EC 2.7.1.19). Catalysed by phosphoribulokinase: Daes_2545.

Reaction sequence 2
1. alpha-D-Glucose => alpha-D-Glucose 6-phosphate. ATP + alpha-D-Glucose <=> ADP + alpha-D-Glucose 6-phosphate (R01786, EC 2.7.1.2). Catalysed by glucokinase: Daes_1428.
2. alpha-D-Glucose 6-phosphate <=> D-Fructose 6-phosphate (R13199, EC 5.3.1.9). Catalysed by glucose-6-phosphate isomerase: Daes_0284.
3. D-Fructose 6-phosphate => D-Fructose 1,6-bisphosphate. ATP + D-Fructose 6-phosphate <=> ADP + D-Fructose 1,6-bisphosphate (R00756, EC 2.7.1.11). Catalysed by 6-phosphofructokinase 1: Daes_0005, Daes_0383.
4. D-Fructose 1,6-bisphosphate <=> Glycerone phosphate + D-Glyceraldehyde 3-phosphate. Reaction R01068 (Daes_2551, Daes_2960, Daes_0207, Daes_0956, Daes_2038), as in step 5 of reaction sequence 1.
5. Glycerone phosphate <=> D-Glyceraldehyde 3-phosphate. Reaction R01015 (Daes_1557), as in step 4 of reaction sequence 1.
6. D-Glyceraldehyde 3-phosphate <=> 3-Phospho-D-glyceroyl phosphate. Reaction R01061 (Daes_1746, Daes_2549), as in step 3 of reaction sequence 1.
7. 3-Phospho-D-glyceroyl phosphate <=> 3-Phospho-D-glycerate. Reaction R01512 (Daes_1558, Daes_2553), as in step 2 of reaction sequence 1.
8. 3-Phospho-D-glycerate <=> 2-Phospho-D-glycerate. 2-Phospho-D-glycerate <=> 3-Phospho-D-glycerate (R01518, EC 5.4.2.11, 5.4.2.12). Catalysed by 2,3-bisphosphoglycerate-dependent phosphoglycerate mutase: Daes_1921; 2,3-bisphosphoglycerate-independent phosphoglycerate mutase: Daes_1795; 2,3-bisphosphoglycerate-independent phosphoglycerate mutase: Daes_1438, Daes_2336.
9. 2-Phospho-D-glycerate <=> Phosphoenolpyruvate. 2-Phospho-D-glycerate <=> Phosphoenolpyruvate + H2O (R00658, EC 4.2.1.11). Catalysed by enolase 1/2/3: Daes_0502.
10. Phosphoenolpyruvate => Pyruvate. ATP + Pyruvate <=> ADP + Phosphoenolpyruvate (R00200, EC 2.7.1.40). Catalysed by pyruvate kinase: Daes_2552, Daes_2770.

Reaction sequence 3
1. Glycine + Lipoylprotein <=> [Protein]-S8-aminomethyldihydrolipoyllysine + CO2 (R03425, EC 1.4.4.2). Catalysed by glycine cleavage system P protein (glycine dehydrogenase) subunit 1: Daes_2163; glycine cleavage system P protein (glycine dehydrogenase) subunit 2: Daes_2164.
2. [Protein]-S8-aminomethyldihydrolipoyllysine + Tetrahydrofolate <=> Dihydrolipoylprotein + 5,10-Methylenetetrahydrofolate + Ammonia (R04125, EC 2.1.2.10). Catalysed by glycine cleavage system T protein (aminomethyltransferase): Daes_1564.
3. Dihydrolipoylprotein => Lipoylprotein. Dihydrolipoylprotein + NAD+ <=> Lipoylprotein + NADH + H+ (R03815, EC 1.8.1.4). Catalysed by dihydrolipoyl dehydrogenase: Daes_2165.
4. From the substrate of step 2: Glycine + Tetrahydrofolate => Ammonia + 5,10-Methylenetetrahydrofolate. Glycine + Tetrahydrofolate + NAD+ <=> 5,10-Methylenetetrahydrofolate + Ammonia + CO2 + NADH + H+ (R01221, EC 1.4.1.27). Catalysed by glycine cleavage system P protein (glycine dehydrogenase) subunit 1: Daes_2163; glycine cleavage system P protein (glycine dehydrogenase) subunit 2: Daes_2164; dihydrolipoyl dehydrogenase: Daes_2165; glycine cleavage system T protein (aminomethyltransferase): Daes_1564; glycine cleavage system H protein: Daes_2162.

Reaction sequence 4 (genes listed for only part of it)
1. Pyruvate + Thiamin diphosphate => 2-(alpha-Hydroxyethyl)thiamine diphosphate. Reaction R00014. No gene is listed for this step.
2. 2-(alpha-Hydroxyethyl)thiamine diphosphate + Enzyme N6-(lipoyl)lysine => [Dihydrolipoyllysine-residue acetyltransferase] S-acetyldihydrolipoyllysine + Thiamin diphosphate. Reaction R03270. No gene is listed for this step.
3. [Dihydrolipoyllysine-residue acetyltransferase] S-acetyldihydrolipoyllysine => Acetyl-CoA + Enzyme N6-(dihydrolipoyl)lysine. Reaction R02569. No gene is listed for this step.
* Alternative to steps 1-3: Pyruvate => Acetyl-CoA. Pyruvate + CoA + NAD+ <=> Acetyl-CoA + CO2 + NADH + H+ (R00209, EC 1.2.1.104). Catalysed by dihydrolipoyl dehydrogenase: Daes_2165. Alternatively: 2 Reduced ferredoxin + Acetyl-CoA + CO2 + 2 H+ <=> 2 Oxidized ferredoxin + Pyruvate + CoA (R01196, EC 1.2.7.1, 1.2.7.11). Catalysed by 2-oxoglutarate/2-oxoacid ferredoxin oxidoreductase subunit alpha: Daes_1447, Daes_2089, Daes_3336; 2-oxoglutarate/2-oxoacid ferredoxin oxidoreductase subunit beta: Daes_1448, Daes_2088, Daes_3335; pyruvate-ferredoxin/flavodoxin oxidoreductase: Daes_1068, Daes_1384. Alternatively: Pyruvate + CoA + Oxidized flavodoxin <=> Acetyl-CoA + CO2 + Reduced flavodoxin (R10866, EC 1.2.8.1). Catalysed by pyruvate-ferredoxin/flavodoxin oxidoreductase: Daes_1068, Daes_1384.
4. Enzyme N6-(dihydrolipoyl)lysine => Enzyme N6-(lipoyl)lysine. Enzyme N6-(dihydrolipoyl)lysine + NAD+ <=> Enzyme N6-(lipoyl)lysine + NADH + H+ (R07618, EC 1.8.1.4). Catalysed by dihydrolipoyl dehydrogenase: Daes_2165.

Reaction sequence 5
1. L-Serine => O-Acetyl-L-serine. L-Serine + Acetyl-CoA <=> O-Acetyl-L-serine + CoA (R00586, EC 2.3.1.30). Catalysed by serine O-acetyltransferase: Daes_1707.
2. O-Acetyl-L-serine + Hydrogen sulfide => L-Cysteine. O-Acetyl-L-serine + Hydrogen sulfide <=> L-Cysteine + Acetate (R00897, EC 2.5.1.47). Catalysed by cysteine synthase: Daes_1706.

Reaction sequence 6 (genes listed for only part of it)
1. Oxaloacetate + Acetyl-CoA <=> Citrate. Citrate + CoA <=> Acetyl-CoA + H2O + Oxaloacetate (R00351, EC 2.3.3.1). Catalysed by citrate synthase: Daes_1042.
2. Citrate => Isocitrate. Reaction R01325 then R01900 or R01324. No gene is listed for this step.
3. Isocitrate => 2-Oxoglutarate. Isocitrate + NADP+ <=> Oxalosuccinate + NADPH + H+ (R01899, EC 1.1.1.42). Catalysed by isocitrate dehydrogenase: Daes_2678. Then: Oxalosuccinate <=> 2-Oxoglutarate + CO2 (R00268, EC 1.1.1.42). Catalysed by isocitrate dehydrogenase: Daes_2678. Alternatively: Isocitrate + NADP+ <=> 2-Oxoglutarate + CO2 + NADPH + H+ (R00267, EC 1.1.1.42). Catalysed by isocitrate dehydrogenase: Daes_2678.

Reaction sequence 7
1. Acetyl-CoA <=> Acetyl phosphate. Acetyl-CoA + Orthophosphate <=> CoA + Acetyl phosphate (R00230, EC 2.3.1.8). Catalysed by phosphate acetyltransferase: Daes_1072.
2. Acetyl phosphate <=> Acetate. ATP + Acetate <=> ADP + Acetyl phosphate (R00315, EC 2.7.2.1). Catalysed by acetate kinase: Daes_1073.

Reaction sequence 8 (genes listed for only part of it)
1. Acetyl-CoA <=> Pyruvate. Reaction R01196 (Daes_1447, Daes_2089, Daes_3336, Daes_1448, Daes_2088, Daes_3335, Daes_1068, Daes_1384), as in the alternative to steps 1-3 of reaction sequence 4. Alternatively: Reaction R10866 (Daes_1068, Daes_1384), as in the alternative to steps 1-3 of reaction sequence 4.
2. Pyruvate => Phosphoenolpyruvate. ATP + Pyruvate + H2O <=> AMP + Phosphoenolpyruvate + Orthophosphate (R00199, EC 2.7.9.2). Catalysed by pyruvate, water dikinase: Daes_0119, Daes_0128, Daes_1012, Daes_1192, Daes_1679.
3. Phosphoenolpyruvate => Oxaloacetate. Reaction R00345. No gene is listed for this step.
* Alternative to steps 2-3: Pyruvate => Oxaloacetate. ATP + Pyruvate + HCO3- <=> ADP + Orthophosphate + Oxaloacetate (R00344, EC 6.4.1.1). Catalysed by pyruvate carboxylase: Daes_1680; pyruvate carboxylase subunit A: Daes_1452.
4. Oxaloacetate <=> (S)-Malate. Reaction R00342. No gene is listed for this step.
5. (S)-Malate <=> Fumarate. (S)-Malate <=> Fumarate + H2O (R01082, EC 4.2.1.2). Catalysed by fumarate hydratase subunit alpha: Daes_2064; fumarate hydratase subunit beta: Daes_2063; fumarate hydratase, class II: Daes_0058.
6. Fumarate <=> Succinate. Reaction R02164 or R00402. No gene is listed for this step.
7. Succinate <=> Succinyl-CoA. ATP + Succinate + CoA <=> ADP + Orthophosphate + Succinyl-CoA (R00405, EC 6.2.1.5). Catalysed by succinyl-CoA synthetase alpha subunit: Daes_1686.
8. Succinyl-CoA <=> 2-Oxoglutarate. 2 Reduced ferredoxin + Succinyl-CoA + CO2 + 2 H+ <=> 2 Oxidized ferredoxin + 2-Oxoglutarate + CoA (R01197, EC 1.2.7.11, 1.2.7.3). Catalysed by 2-oxoglutarate/2-oxoacid ferredoxin oxidoreductase subunit alpha: Daes_1447, Daes_2089, Daes_3336; 2-oxoglutarate/2-oxoacid ferredoxin oxidoreductase subunit beta: Daes_1448, Daes_2088, Daes_3335; 2-oxoglutarate ferredoxin oxidoreductase subunit delta: Daes_2090, Daes_3337; 2-oxoglutarate ferredoxin oxidoreductase subunit gamma: Daes_2087, Daes_3334.
9. 2-Oxoglutarate <=> Isocitrate. Reaction R00267 (Daes_2678), as in step 3 of reaction sequence 6.
10. Isocitrate => cis-Aconitate. Reaction R01900. No gene is listed for this step.
11. cis-Aconitate => Citrate. Reaction R01325. No gene is listed for this step.
12. Citrate => (3S)-Citryl-CoA. Reaction R01322. No gene is listed for this step.
13. (3S)-Citryl-CoA => Oxaloacetate + Acetyl-CoA. Reaction R00354. No gene is listed for this step.

Reaction sequence 9 (genes listed for only part of it)
1. 3-Phospho-D-glycerate => 3-Phosphonooxypyruvate. 3-Phospho-D-glycerate + NAD+ <=> 3-Phosphonooxypyruvate + NADH + H+ (R01513, EC 1.1.1.95). Catalysed by D-3-phosphoglycerate dehydrogenase / 2-oxoglutarate reductase: Daes_0102, Daes_2365.
2. 3-Phosphonooxypyruvate => O-Phospho-L-serine. Reaction R04173. No gene is listed for this step.
3. O-Phospho-L-serine => L-Serine. O-Phospho-L-serine + H2O <=> L-Serine + Orthophosphate (R00582, EC 3.1.3.3). Catalysed by phosphoserine phosphatase: Daes_0658.

Further reactions
* Acetyl-CoA => Malonyl-CoA. ATP + Acetyl-CoA + HCO3- <=> ADP + Orthophosphate + Malonyl-CoA (R00742, EC 6.4.1.2). Catalysed by acetyl-CoA carboxylase, biotin carboxylase subunit: Daes_2081; acetyl-CoA carboxylase carboxyl transferase subunit alpha: Daes_1451, Daes_2080.
* D-Ribulose 1,5-bisphosphate => 2-Phosphoglycolate + 3-Phospho-D-glycerate. D-Ribulose 1,5-bisphosphate + Oxygen <=> 3-Phospho-D-glycerate + 2-Phosphoglycolate (R03140, EC 4.1.1.39). Catalysed by ribulose-bisphosphate carboxylase large chain: Daes_2544.
* Hydrogen peroxide => Oxygen. 2 Hydrogen peroxide <=> Oxygen + 2 H2O (R00009, EC 1.11.1.6). Catalysed by catalase: Daes_0827.
* Glycine => L-Serine. 5,10-Methylenetetrahydrofolate + Glycine + H2O <=> Tetrahydrofolate + L-Serine (R00945, EC 2.1.2.1). Catalysed by glycine hydroxymethyltransferase: Daes_2793.
* D-Glycerate => 2-Phospho-D-glycerate. D-Glycerate + ATP <=> 2-Phospho-D-glycerate + ADP (R08572, EC 2.7.1.165). Catalysed by glycerate 2-kinase: Daes_2689.
* D-Glucono-1,5-lactone 6-phosphate => 6-Phospho-D-gluconate. D-Glucono-1,5-lactone 6-phosphate + H2O <=> 6-Phospho-D-gluconate (R02035, EC 3.1.1.31). Catalysed by 6-phosphogluconolactonase: Daes_0533.
* CO2 <=> Formylmethanofuran. Formylmethanofuran + 2 Oxidized ferredoxin + H2O <=> Methanofuran + 2 Reduced ferredoxin + CO2 + 2 H+ (R03015, EC 1.2.7.12). Catalysed by formylmethanofuran dehydrogenase subunit E: Daes_0366, Daes_0887.
* Coenzyme M 7-mercaptoheptanoylthreonine-phosphate heterodisulfide => Coenzyme B + Coenzyme M. Coenzyme B + Coenzyme M + 2 Oxidized ferredoxin <=> Coenzyme M 7-mercaptoheptanoylthreonine-phosphate heterodisulfide + 2 Reduced ferredoxin + 2 H+ (R11931, EC 1.8.7.3). Catalysed by heterodisulfide reductase subunit A2: Daes_0779, Daes_0782; heterodisulfide reductase subunit B2: Daes_0784; heterodisulfide reductase subunit C2: Daes_0783.
* Coenzyme M 7-mercaptoheptanoylthreonine-phosphate heterodisulfide => Coenzyme B + Coenzyme M. Coenzyme B + Coenzyme M + 2 Coenzyme F420 + 2 Reduced ferredoxin + 2 H+ <=> Coenzyme M 7-mercaptoheptanoylthreonine-phosphate heterodisulfide + 2 Reduced coenzyme F420 + 2 Oxidized ferredoxin (R11928, EC 1.8.98.4). Catalysed by heterodisulfide reductase subunit A2: Daes_0779, Daes_0782; heterodisulfide reductase subunit B2: Daes_0784; heterodisulfide reductase subunit C2: Daes_0783.
* Coenzyme M 7-mercaptoheptanoylthreonine-phosphate heterodisulfide => Coenzyme B + Coenzyme M. Coenzyme B + Coenzyme M + 2 Reduced ferredoxin + 2 H+ <=> Coenzyme M 7-mercaptoheptanoylthreonine-phosphate heterodisulfide + 2 Oxidized ferredoxin + 2 Hydrogen (R11943, EC 1.8.98.5). Catalysed by heterodisulfide reductase subunit A2: Daes_0779, Daes_0782; heterodisulfide reductase subunit B2: Daes_0784; heterodisulfide reductase subunit C2: Daes_0783; F420-non-reducing hydrogenase iron-sulfur subunit: Daes_0780.
* Coenzyme M 7-mercaptoheptanoylthreonine-phosphate heterodisulfide => Coenzyme B + Coenzyme M. Coenzyme B + Coenzyme M + 2 Reduced ferredoxin + 2 CO2 + 2 H+ <=> Coenzyme M 7-mercaptoheptanoylthreonine-phosphate heterodisulfide + 2 Oxidized ferredoxin + 2 Formate (R11944, EC 1.8.98.6). Catalysed by formate dehydrogenase (coenzyme F420) beta subunit: Daes_0781; heterodisulfide reductase subunit A2: Daes_0779, Daes_0782; heterodisulfide reductase subunit B2: Daes_0784; heterodisulfide reductase subunit C2: Daes_0783; F420-non-reducing hydrogenase iron-sulfur subunit: Daes_0780.
* Acetate => Acetyl-CoA. ATP + Acetate + CoA <=> AMP + Diphosphate + Acetyl-CoA (R00235, EC 6.2.1.1). Catalysed by acetyl-CoA synthetase: Daes_0202, Daes_0542, Daes_0665.
* CO2 <=> CO. CO + H2O + 2 Oxidized ferredoxin <=> CO2 + 2 Reduced ferredoxin + 2 H+ (R07157, EC 1.2.7.4). Catalysed by anaerobic carbon-monoxide dehydrogenase iron sulfur subunit: Daes_1525; anaerobic carbon-monoxide dehydrogenase catalytic subunit: Daes_0529.
* CO2 => Formate. Formate + NADP+ <=> CO2 + NADPH + H+ (R00134, EC 1.17.1.10). Catalysed by formate dehydrogenase (NADP+) beta subunit: Daes_1334.
* 10-Formyltetrahydrofolate => 5,10-Methenyltetrahydrofolate. 5,10-Methenyltetrahydrofolate + H2O <=> 10-Formyltetrahydrofolate + H+ (R01655, EC 3.5.4.9). Catalysed by methylenetetrahydrofolate dehydrogenase (NADP+) / methenyltetrahydrofolate cyclohydrolase: Daes_0511.
* 5,10-Methenyltetrahydrofolate => 5,10-Methylenetetrahydrofolate. 5,10-Methylenetetrahydrofolate + NADP+ <=> 5,10-Methenyltetrahydrofolate + NADPH (R01220, EC 1.5.1.5). Catalysed by methylenetetrahydrofolate dehydrogenase (NADP+) / methenyltetrahydrofolate cyclohydrolase: Daes_0511.
* 5,10-Methylenetetrahydrofolate => 5-Methyltetrahydrofolate. 5-Methyltetrahydrofolate + NAD+ <=> 5,10-Methylenetetrahydrofolate + NADH + H+ (R07168, EC 1.5.1.54). Catalysed by methylenetetrahydrofolate reductase (NADH): Daes_1312, Daes_3175.
* (S)-Malate <=> Pyruvate + CO2. (S)-Malate + NADP+ <=> Pyruvate + CO2 + NADPH + H+ (R00216, EC 1.1.1.40). Catalysed by malate dehydrogenase (oxaloacetate-decarboxylating)(NADP+): Daes_2995.
* D-Ribose 5-phosphate <=> 5-Phospho-alpha-D-ribose 1-diphosphate. ATP + D-Ribose 5-phosphate <=> AMP + 5-Phospho-alpha-D-ribose 1-diphosphate (R01049, EC 2.7.6.1). Catalysed by ribose-phosphate pyrophosphokinase: Daes_0880.
* (S)-Malate <=> Acetyl-CoA + Glyoxylate. (S)-Malate + CoA <=> Acetyl-CoA + H2O + Glyoxylate (R00472, EC 2.3.3.9). Catalysed by malate synthase: Daes_1158.
* D-Glyceraldehyde => D-Glycerate. D-Glyceraldehyde + H2O + Oxidized ferredoxin <=> D-Glycerate + H+ + Reduced ferredoxin (R08571, EC 1.2.7.5). Catalysed by aldehyde:ferredoxin oxidoreductase: Daes_1327, Daes_2605, Daes_3267.
* 2-Oxoglutarate => Succinyl-CoA. 2-Oxoglutarate + CoA + NAD+ <=> Succinyl-CoA + CO2 + NADH + H+ (R08549, EC 1.2.1.105). Catalysed by dihydrolipoyl dehydrogenase: Daes_2165.
* alpha-D-Glucose 6-phosphate <=> beta-D-Fructose 6-phosphate (R02740, EC 5.3.1.9). Catalysed by glucose-6-phosphate isomerase: Daes_0284.
* L-Serine => Ammonia + Pyruvate. L-Serine <=> Pyruvate + Ammonia (R00220, EC 4.3.1.17). Catalysed by L-serine dehydratase: Daes_0636, Daes_1903.
* Formylmethanofuran => Formate. Formylmethanofuran + H2O <=> Formate + Methanofuran (R08060, EC 1.2.7.12). Catalysed by formylmethanofuran dehydrogenase subunit E: Daes_0366, Daes_0887.
* Formate => CO2. Formate + NAD+ <=> H+ + CO2 + NADH (R00519, EC 1.17.1.9). Catalysed by formate dehydrogenase major subunit: Daes_0161, Daes_2804; formate dehydrogenase iron-sulfur subunit: Daes_0160, Daes_0789, Daes_0864, Daes_1043, Daes_2805; formate dehydrogenase subunit gamma: Daes_3181.
* Formate => CO2. Formate + Coenzyme F420 <=> CO2 + Reduced coenzyme F420 (R10797, EC 1.17.98.3). Catalysed by formate dehydrogenase (coenzyme F420) beta subunit: Daes_0781.

This pathway is Carbon metabolism - Pseudodesulfovibrio aespoeensis.
KEGG pathway das01200
Class: Pathway map

Carbon metabolism is the most basic aspect of life. This map presents an overall view of central carbon metabolism, where the number of carbons is shown for each compound denoted by a circle, excluding a cofactor (CoA, CoM, THF, or THMPT) that is replaced by an asterisk. The map contains carbon utilization pathways of glycolysis (map00010), pentose phosphate pathway (map00030), and citrate cycle (map00020), and six known carbon fixation pathways (map00710 and map00720) as well as some pathways of methane metabolism (map00680). The six carbon fixation pathways are: (1) reductive pentose phosphate cycle (Calvin cycle) in plants and cyanobacteria that perform oxygenic photosynthesis, (2) reductive citrate cycle in photosynthetic green sulfur bacteria and some chemolithoautotrophs, (3) 3-hydroxypropionate bi-cycle in photosynthetic green nonsulfur bacteria, two variants of 4-hydroxybutyrate pathways in Crenarchaeota called (4) hydroxypropionate-hydroxybutyrate cycle and (5) dicarboxylate-hydroxybutyrate cycle, and (6) reductive acetyl-CoA pathway in methanogenic bacteria.

Modules complete in this genome
* Cysteine biosynthesis, serine => cysteine (M00021)
* Citrate cycle, first carbon oxidation, oxaloacetate => 2-oxoglutarate (M00010)
* Glycolysis, core module involving three-carbon compounds (M00002)
* PRPP biosynthesis, ribose-5P => PRPP (M00005)
* Glycolysis (Embden-Meyerhof pathway), glucose => pyruvate (M00001)
* Pentose phosphate pathway, non-oxidative phase, fructose-6P => ribose-5P (M00007)
* Glycine cleavage system (M00621)
* Phosphate acetyltransferase-acetate kinase pathway, acetyl-CoA => acetate (M00579)
* Pyruvate oxidation, pyruvate => acetyl-CoA (M00307)
* Reductive pentose phosphate cycle (Calvin cycle) (M00165)
